GCF_000203855.3_ASM20385v3_genomic (zimmmermann-kogadeeva-group/GEMsembler): even iso-branched-chain fatty acid biosynthesis
Organism: an organism or community that the file does not name
59 reactions and 14 genes.

1. L-Leucine:2-oxoglutarate aminotransferase, EC 2.6.1.6, 2.6.1.42
   2-Oxoglutarate + L-Leucine <-> L-Glutamate + 4MOP  (cytosol)
   Genes: NC_004567.2_2858550_2859728 or NC_004567.2_2155616_2154555

2. L-Valine:2-oxoglutarate aminotransferase, EC 2.6.1.6, 2.6.1.42
   2-Oxoglutarate + L-Valine <-> L-Glutamate + 3-Methyl-2-oxobutanoate  (cytosol)
   Genes: NC_004567.2_2858550_2859728 or NC_004567.2_2155616_2154555

3. L-Isoleucine:2-oxoglutarate aminotransferase, EC 2.6.1.6, 2.6.1.42
   2-Oxoglutarate + L-Isoleucine <-> L-Glutamate + 3MOP  (cytosol)
   Genes: NC_004567.2_2858550_2859728 or NC_004567.2_2155616_2154555

4. (S)-3-methyl-2-oxopentanoate:NAD+ 2-oxidoreductase (CoA-methylbutanoylating), EC 1.2.1.25
   NAD + CoA + 3MOP -> CO2 + NADH + 2-Methylbutyryl-CoA  (cytosol)
   Genes: NC_004567.2_1945920_1944631 and NC_004567.2_1946955_1945981 and NC_004567.2_1944617_1943208

5. 3-methyl-2-oxobutanoate:NAD+ oxidoreductase (CoA-mehtylpropanoylating), EC 1.2.1.25
   NAD + CoA + 3-Methyl-2-oxobutanoate -> CO2 + NADH + Isobutyryl-CoA  (cytosol)
   Genes: NC_004567.2_1945920_1944631 and NC_004567.2_1946955_1945981 and NC_004567.2_1944617_1943208

6. 4-methyl-2-oxopentanoate:NAD+ oxidoreductase (CoA-mehtylpropanoylating), EC 1.2.1.25
   NAD + CoA + 4MOP -> CO2 + NADH + Isovaleryl-CoA  (cytosol)
   Genes: NC_004567.2_1945920_1944631 and NC_004567.2_1946955_1945981 and NC_004567.2_1944617_1943208

7. Dodecanoyl-[acyl-carrier protein]:malonyl-CoA C-acyltransferase(decarboxylating, oxoacyl- and enoyl-reducing), EC 1.3.1.9
   H+ + NADH + (2E)-Dodecenoyl-[acp] -> NAD + Dodecanoyl-ACP  (cytosol)
   Genes: NC_004567.2_2655134_2654364 or NC_004567.2_1821907_1820633 or NC_004567.2_1531318_1532067

8. dodecanoyl-[acyl-carrier-protein]:malonyl-[acyl-carrier-protein] C-acyltransferase (decarboxylating), EC 2.3.1.179, 2.3.1.41
   H+ + Dodecanoyl-ACP + Malonyl-acyl-carrierprotein- -> CO2 + 3-oxotetradecanoyl-acp + ACP  (cytosol)
   Genes: NC_004567.2_2655134_2654364 or NC_004567.2_1821907_1820633 or NC_004567.2_1526217_1527431 or NC_004567.2_562305_563258 or NC_004567.2_1523292_1524227

9. Dodecanoyl-[acyl-carrier-protein] hydrolase, EC 3.1.2.21
   H2O + Dodecanoyl-ACP -> H+ + ACP + ddca  (cytosol)
   Genes: NC_004567.2_2990655_2988649

10. (3R)-3-Hydroxybutanoyl-[acyl-carrier-protein] hydro-lyase, EC 4.2.1.59, 4.2.1.58, 4.2.1.60, 4.2.1.61
   (R)-3-Hydroxybutanoyl-[acyl-carrier protein] -> H2O + But-2-enoyl-[acyl-carrier protein]  (cytosol)
   Genes: NC_004567.2_1522732_1523154

11. Butyryl-[acyl-carrier protein]:malonyl-CoA C-acyltransferase(decarboxylating, oxoacyl- and enoyl-reducing), EC 1.3.1.9
   H+ + NADH + But-2-enoyl-[acyl-carrier protein] -> NAD + Butyryl-ACP  (cytosol)
   Genes: NC_004567.2_2655134_2654364 or NC_004567.2_1821907_1820633 or NC_004567.2_1531318_1532067

12. butyryl-[acyl-carrier protein]:malonyl-[acyl-carrier-protein] C-acyltransferase (decarboxylating), EC 2.3.1.179, 2.3.1.41
   H+ + Butyryl-ACP + Malonyl-acyl-carrierprotein- -> CO2 + 3-Oxohexanoyl-[acp] + ACP  (cytosol)
   Genes: NC_004567.2_2655134_2654364 or NC_004567.2_1821907_1820633 or NC_004567.2_1526217_1527431 or NC_004567.2_562305_563258 or NC_004567.2_1523292_1524227

13. Butyryl-[acyl-carrier protein]:malonyl-CoA C-acyltransferase(decarboxylating, oxoacyl- and enoyl-reducing and thioester-hydrolysing), EC 1.3.1.104, 1.3.1.10
   H+ + NADPH + But-2-enoyl-[acyl-carrier protein] -> NADP + Butyryl-ACP  (cytosol)
   Genes: NC_004567.2_1531312_1532061

14. 3-hydroxyacyl-[acyl-carrier-protein] dehydratase (n-C4:0), EC 4.2.1.59, 4.2.1.58, 4.2.1.60, 4.2.1.61
   (R)-3-Hydroxyacyl-[acyl-carrier protein] <-> H2O + But-2-enoyl-[acyl-carrier protein]  (cytosol)
   Genes: NC_004567.2_1522732_1523154

15. (3R)-3-Hydroxybutanoyl-[acyl-carrier-protein] hydro-lyase, EC 4.2.1.59, 4.2.1.58, 4.2.1.60, 4.2.1.61
   D-3-Hydroxyhexanoyl-[acp] <-> H2O + (2E)-Hexenoyl-[acp]  (cytosol)
   Genes: NC_004567.2_2655134_2654364 or NC_004567.2_1821907_1820633 or NC_004567.2_1522732_1523154

16. Hexanoyl-[acyl-carrier protein]:malonyl-CoA C-acyltransferase(decarboxylating, oxoacyl- and enoyl-reducing), EC 1.3.1.9
   H+ + NADH + (2E)-Hexenoyl-[acp] -> NAD + Hexanoyl-ACP  (cytosol)
   Genes: NC_004567.2_2655134_2654364 or NC_004567.2_1821907_1820633 or NC_004567.2_1531318_1532067

17. hexanoyl-[acyl-carrier protein]:malonyl-[acyl-carrier-protein] C-acyltransferase (decarboxylating), EC 2.3.1.179, 2.3.1.41
   H+ + Hexanoyl-ACP + Malonyl-acyl-carrierprotein- -> CO2 + 3-oxooctanoyl-acp + ACP  (cytosol)
   Genes: NC_004567.2_2655134_2654364 or NC_004567.2_1821907_1820633 or NC_004567.2_1526217_1527431 or NC_004567.2_562305_563258 or NC_004567.2_1523292_1524227

18. Hexanoyl-[acyl-carrier protein]:oxoacyl- and enoyl-reducing and thioester-hydrolysing), EC 2.3.1.86, 2.3.1.85
   H+ + NADPH + (2E)-Hexenoyl-[acp] -> NADP + Hexanoyl-ACP  (cytosol)
   Genes: NC_004567.2_2655134_2654364 or NC_004567.2_1531312_1532061

19. (3R)-3-Hydroxypalmitoyl-[acyl-carrier-protein] hydro-lyase, EC 4.2.1.59, 4.2.1.58, 4.2.1.60, 4.2.1.61
   R-3-hydroxypalmitoyl-acyl-carrierprotein- <-> H2O + (2E)-Hexadecenoyl-[acp]  (cytosol)
   Genes: NC_004567.2_2655134_2654364 or NC_004567.2_1821907_1820633 or NC_004567.2_1522732_1523154

20. Hexadecanoyl-[acyl-carrier protein]:malonyl-CoA C-acyltransferase(decarboxylating, oxoacyl- and enoyl-reducing), EC 1.3.1.9
   H+ + NADH + (2E)-Hexadecenoyl-[acp] -> NAD + hexadecanoyl-acp  (cytosol)
   Genes: NC_004567.2_2655134_2654364 or NC_004567.2_1821907_1820633 or NC_004567.2_1531318_1532067

21. Hexadecanoyl-[acyl-carrier protein:malonyl-CoA C-acyltransferase(decarboxylating, oxoacyl- and enoyl-reducing and thioester-hydrolysing), EC 2.3.1.86, 2.3.1.85
   H+ + NADPH + (2E)-Hexadecenoyl-[acp] -> NADP + hexadecanoyl-acp  (cytosol)
   Genes: NC_004567.2_2655134_2654364 or NC_004567.2_1531312_1532061

22. trans hexadecenoyl-[acp] reductase, EC 1.3.1.9
   H+ + NADH + (2E)-Hexadecenoyl-[acp] -> NAD + Palmitoyl-ACP  (cytosol)
   Genes: NC_004567.2_1531318_1532067

23. trans hexadecenoyl-[acp] reductase (NADPH, B-specific), EC 1.3.1.10, 1.3.1.104, 1.3.1.39
   H+ + NADPH + (2E)-Hexadecenoyl-[acp] <-> NADP + Palmitoyl-ACP  (cytosol)
   Genes: NC_004567.2_1531312_1532061

24. (3R)-3-Hydroxybutanoyl-[acyl-carrier-protein] hydro-lyase, EC 4.2.1.59, 4.2.1.58, 4.2.1.60, 4.2.1.61
   (R)-3-Hydroxydecanoyl-[acyl-carrier protein] <-> H2O + (2E)-Decenoyl-[acp]  (cytosol)
   Genes: NC_004567.2_2655134_2654364 or NC_004567.2_1821907_1820633 or NC_004567.2_1522732_1523154

25. Decanoyl-[acyl-carrier protein]:malonyl-CoA C-acyltransferase(decarboxylating, oxoacyl- and enoyl-reducing), EC 1.3.1.9
   H+ + NADH + (2E)-Decenoyl-[acp] -> NAD + Decanoyl-ACP  (cytosol)
   Genes: NC_004567.2_2655134_2654364 or NC_004567.2_1821907_1820633 or NC_004567.2_1531318_1532067

26. Decanoyl-[acyl-carrier protein]:malonyl-[acyl-carrier-protein] C-acyltransferase (decarboxylating), EC 2.3.1.179, 2.3.1.41
   H+ + Decanoyl-ACP + Malonyl-acyl-carrierprotein- -> CO2 + 3-oxododecanoyl-acp + ACP  (cytosol)
   Genes: NC_004567.2_2655134_2654364 or NC_004567.2_1821907_1820633 or NC_004567.2_1526217_1527431 or NC_004567.2_562305_563258 or NC_004567.2_1523292_1524227

27. fatty-acyl-ACP hydrolase, EC 3.1.2.14
   H2O + Decanoyl-ACP -> H+ + ACP + Decanoate  (cytosol)

28. Decanoyl-[acyl-carrier protein]:malonyl-CoA C-acyltransferase(decarboxylating, oxoacyl- and enoyl-reducing and thioester-hydrolysing), EC 2.3.1.86, 2.3.1.85
   H+ + NADPH + (2E)-Decenoyl-[acp] -> NADP + Decanoyl-ACP  (cytosol)
   Genes: NC_004567.2_2655134_2654364 or NC_004567.2_1531312_1532061

29. (3R)-3-Hydroxybutanoyl-[acyl-carrier-protein] hydro-lyase, EC 4.2.1.59, 4.2.1.58, 4.2.1.60, 4.2.1.61
   (R)-3-Hydroxyoctanoyl-[acyl-carrier protein] -> H2O + (2E)-Octenoyl-[acp]  (cytosol)
   Genes: NC_004567.2_2655134_2654364 or NC_004567.2_1821907_1820633 or NC_004567.2_1522732_1523154

30. Octanoyl-[acyl-carrier protein]:malonyl-CoA C-acyltransferase(decarboxylating, oxoacyl- and enoyl-reducing), EC 1.3.1.9
   H+ + NADH + (2E)-Octenoyl-[acp] -> NAD + Octanoyl-ACP  (cytosol)
   Genes: NC_004567.2_2655134_2654364 or NC_004567.2_1821907_1820633 or NC_004567.2_1531318_1532067

31. Octanoyl-[acyl-carrier protein]:malonyl-[acyl-carrier-protein] C-acyltransferase (decarboxylating), EC 2.3.1.179, 2.3.1.41
   H+ + Octanoyl-ACP + Malonyl-acyl-carrierprotein- -> CO2 + 3-oxodecanoyl-acp + ACP  (cytosol)
   Genes: NC_004567.2_2655134_2654364 or NC_004567.2_1821907_1820633 or NC_004567.2_1526217_1527431 or NC_004567.2_562305_563258 or NC_004567.2_1523292_1524227

32. fatty-acyl-ACP hydrolase, EC 3.1.2.14
   H2O + Octanoyl-ACP -> H+ + ACP + octanoate  (cytosol)

33. Octanoyl-[acyl-carrier protein]:malonyl-CoA C-acyltransferase(decarboxylating, oxoacyl- and enoyl-reducing and thioester-hydrolysing), EC 2.3.1.86, 2.3.1.85
   H+ + NADPH + (2E)-Octenoyl-[acp] -> NADP + Octanoyl-ACP  (cytosol)
   Genes: NC_004567.2_2655134_2654364 or NC_004567.2_1531312_1532061

34. (3R)-3-Hydroxypalmitoyl-[acyl-carrier-protein] hydro-lyase, EC 4.2.1.59, 4.2.1.58, 4.2.1.60, 4.2.1.61
   HMA <-> H2O + (2E)-Tetradecenoyl-[acp]  (cytosol)
   Genes: NC_004567.2_2655134_2654364 or NC_004567.2_1821907_1820633 or NC_004567.2_1522732_1523154

35. Tetradecanoyl-[acyl-carrier protein]:malonyl-CoA C-acyltransferase(decarboxylating, oxoacyl- and enoyl-reducing), EC 1.3.1.9
   H+ + NADH + (2E)-Tetradecenoyl-[acp] -> NAD + Myristoyl-ACP  (cytosol)
   Genes: NC_004567.2_2655134_2654364 or NC_004567.2_1821907_1820633 or NC_004567.2_1531318_1532067

36. Tetradecanoyl-[acyl-carrier protein]:malonyl-[acyl-carrier-protein] C-acyltransferase (decarboxylating), EC 2.3.1.179, 2.3.1.41
   H+ + Myristoyl-ACP + Malonyl-acyl-carrierprotein- -> CO2 + 3-oxohexadecanoyl-acp + ACP  (cytosol)
   Genes: NC_004567.2_2655134_2654364 or NC_004567.2_1821907_1820633 or NC_004567.2_1526217_1527431 or NC_004567.2_562305_563258 or NC_004567.2_1523292_1524227

37. fatty-acyl-ACP hydrolase, EC 3.1.2.14
   H2O + Myristoyl-ACP -> H+ + ACP + Myristic acid  (cytosol)

38. Tetradecanoyl-[acyl-carrier protein]:malonyl-CoA C-acyltransferase(decarboxylating, oxoacyl- and enoyl-reducing and thioester-hydrolysing), EC 2.3.1.86, 2.3.1.85
   H+ + NADPH + (2E)-Tetradecenoyl-[acp] -> NADP + Myristoyl-ACP  (cytosol)
   Genes: NC_004567.2_2655134_2654364 or NC_004567.2_1531312_1532061

39. Acyl-[acyl-carrier-protein]:malonyl-[acyl-carrier-protein] C-acyltransferase (decarboxylating), EC 2.3.1.179, 2.3.1.41
   H+ + Malonyl-acyl-carrierprotein- + Acetyl-ACP -> CO2 + Acetoacetyl-ACP + ACP  (cytosol)
   Genes: NC_004567.2_2655134_2654364 or NC_004567.2_1821907_1820633 or NC_004567.2_1526217_1527431 or NC_004567.2_562305_563258 or NC_004567.2_1523292_1524227

40. Dodecanoyl-[acyl-carrier protein]: malonyl-CoA C-acyltransferase(decarboxylating, oxoacyl- and enoyl-reducing and thioester-hydrolysing), EC 2.3.1.86, 2.3.1.85
   H+ + NADPH + (2E)-Dodecenoyl-[acp] -> NADP + Dodecanoyl-ACP  (cytosol)
   Genes: NC_004567.2_2655134_2654364 or NC_004567.2_1531312_1532061

41. acyl-[acyl-carrier-protein]:NAD+ oxidoreductase, EC 1.3.1.9
   H+ + NADH + trans-2,3-Dehydroacyl-[acyl-carrier protein] -> NAD + Acyl-[acyl-carrier protein]  (cytosol)
   Genes: NC_004567.2_1531318_1532067

42. Acyl-[acyl-carrier protein]:NADP+ oxidoreductase (A-specific), EC 1.3.1.10, 1.3.1.104, 1.3.1.39
   H+ + NADPH + trans-2,3-Dehydroacyl-[acyl-carrier protein] -> NADP + Acyl-[acyl-carrier protein]  (cytosol)
   Genes: NC_004567.2_1531312_1532061

43. (3R)-3-Hydroxypalmitoyl-[acyl-carrier protein] hydro-lyase, EC 4.2.1.59, 4.2.1.58, 4.2.1.60, 4.2.1.61
   R-3-hydroxypalmitoyl-acyl-carrierprotein- <-> H2O + 2-Hexadecenoyl-[acyl-carrier protein]  (cytosol)
   Genes: NC_004567.2_1522732_1523154

44. rxn07579, EC 1.3.1.9
   H+ + NADH + (2E)-Octadecenoyl-[acp] -> NAD + Stearoyl-[acyl-carrier protein]  (cytosol)
   Genes: NC_004567.2_1531318_1532067

45. RXN-9548, EC 3.1.2.14
   H2O + Stearoyl-[acyl-carrier protein] -> H+ + ACP + ocdca  (cytosol)

46. 3-hydroxyacyl-[acyl-carrier-protein] dehydratase (n-C12:1), EC 4.2.1.59, 4.2.1.58, 4.2.1.60, 4.2.1.61
   (R)-3-hydroxy-cis-dodec-5-enoyl-[acyl-carrier protein] -> H2O + trans-3-cis-5-dodecenoyl-[acyl-carrier protein]  (cytosol)
   Genes: NC_004567.2_1522732_1523154

47. enoyl-[acyl-carrier-protein] reductase (NADH) (n-C12:1), EC 1.3.1.9
   H+ + NADH + trans-3-cis-5-dodecenoyl-[acyl-carrier protein] <-> NAD + cis-dodec-5-enoyl-[acyl-carrier protein]  (cytosol)
   Genes: NC_004567.2_1531318_1532067

48. enoyl-[acyl-carrier-protein] reductase (NADPH) (n-C12:1), EC 1.3.1.104, 1.3.1.10
   H+ + NADPH + trans-3-cis-5-dodecenoyl-[acyl-carrier protein] <-> NADP + cis-dodec-5-enoyl-[acyl-carrier protein]  (cytosol)
   Genes: NC_004567.2_1531312_1532061

49. 3-hydroxyacyl-[acyl-carrier-protein] dehydratase (n-C14:1), EC 4.2.1.59, 4.2.1.58, 4.2.1.60, 4.2.1.61
   (R)-3-hydroxy-cis-myristol-7-eoyl-[acyl-carrier protein] -> H2O + trans-3-cis-7-myristoleoyl-[acyl-carrier protein]  (cytosol)
   Genes: NC_004567.2_1522732_1523154

50. enoyl-[acyl-carrier-protein] reductase (NADH) (n-C14:1), EC 1.3.1.9
   H+ + NADH + trans-3-cis-7-myristoleoyl-[acyl-carrier protein] <-> NAD + Tetradecenoyl-ACP  (cytosol)
   Genes: NC_004567.2_1531318_1532067

51. enoyl-[acyl-carrier-protein] reductase (NADPH) (n-C14:1), EC 1.3.1.104, 1.3.1.10
   H+ + NADPH + trans-3-cis-7-myristoleoyl-[acyl-carrier protein] <-> NADP + Tetradecenoyl-ACP  (cytosol)
   Genes: NC_004567.2_1531312_1532061

52. 3-hydroxyacyl-[acyl-carrier-protein] dehydratase (n-C16:1), EC 4.2.1.59, 4.2.1.58, 4.2.1.60, 4.2.1.61
   (R)-3-hydroxy-cis-palm-9-eoyl-[acyl-carrier protein] -> H2O + trans-3-cis-9-palmitoleoyl-[acyl-carrier protein]  (cytosol)
   Genes: NC_004567.2_1522732_1523154

53. enoyl-[acyl-carrier-protein] reductase (NADH) (n-C16:1), EC 1.3.1.9
   H+ + NADH + trans-3-cis-9-palmitoleoyl-[acyl-carrier protein] <-> NAD + Hexadecenoyl-ACP  (cytosol)
   Genes: NC_004567.2_1531318_1532067

54. enoyl-[acyl-carrier-protein] reductase (NADPH) (n-C16:1), EC 1.3.1.104, 1.3.1.10
   H+ + NADPH + trans-3-cis-9-palmitoleoyl-[acyl-carrier protein] <-> NADP + Hexadecenoyl-ACP  (cytosol)
   Genes: NC_004567.2_1531312_1532061

55. 3-hydroxyacyl-[acyl-carrier-protein] dehydratase (n-C18:0), EC 4.2.1.59, 4.2.1.58, 4.2.1.60, 4.2.1.61
   R-3-Hydroxyoctadecanoyl-acyl-carrierprotein- -> H2O + trans-octadec-2-enoyl-[acyl-carrier protein]  (cytosol)
   Genes: NC_004567.2_1522732_1523154

56. 3-hydroxyacyl-[acyl-carrier-protein] dehydratase (n-C18:1), EC 4.2.1.59, 4.2.1.58, 4.2.1.60, 4.2.1.61
   (R)-3-hydroxy-cis-vacc-11-enoyl-[acyl-carrier protein] -> H2O + trans-3-cis-11-vacceoyl-[acyl-carrier protein]  (cytosol)
   Genes: NC_004567.2_1522732_1523154

57. enoyl-[acyl-carrier-protein] reductase (NADH) (n-C18:1), EC 1.3.1.9
   H+ + NADH + trans-3-cis-11-vacceoyl-[acyl-carrier protein] <-> NAD + Octadecenoyl-ACP  (cytosol)
   Genes: NC_004567.2_1531318_1532067

58. enoyl-[acyl-carrier-protein] reductase (NADPH) (n-C18:1), EC 1.3.1.104, 1.3.1.10
   H+ + NADPH + trans-3-cis-11-vacceoyl-[acyl-carrier protein] <-> NADP + Octadecenoyl-ACP  (cytosol)
   Genes: NC_004567.2_1531312_1532061

59. fatty-acyl-ACP hydrolase, EC 3.1.2.14
   H2O + Octadecanoyl-ACP -> H+ + ACP + ocdca  (cytosol)

Genes: NC_004567.2_2858550_2859728, NC_004567.2_2155616_2154555, NC_004567.2_1945920_1944631, NC_004567.2_1946955_1945981, NC_004567.2_1944617_1943208, NC_004567.2_2655134_2654364, NC_004567.2_1821907_1820633, NC_004567.2_1531318_1532067, NC_004567.2_1522732_1523154, NC_004567.2_1526217_1527431, NC_004567.2_562305_563258, NC_004567.2_1523292_1524227, NC_004567.2_1531312_1532061, NC_004567.2_2990655_2988649